A KEGG organism pathway
Organism: Streptomyces chartreusis (Prokaryotes > Bacteria > Actinomycetota > Streptomyces)
Genes are placed on KEGG's reference pathway by orthology. The organism may not use every step.

Reaction sequence 1 (genes listed for only part of it)
(1) Palmitoyl-CoA => trans-Hexadec-2-enoyl-CoA. Palmitoyl-CoA + FAD <=> trans-Hexadec-2-enoyl-CoA + FADH2 (R01279, EC 1.3.8.7, 1.3.8.8). Catalysed by acyl-CoA dehydrogenase: CP983_10680, CP983_34485, CP983_39890, CP983_39895, CP983_43355; long-chain-acyl-CoA dehydrogenase: CP983_06620, CP983_27440, CP983_42210.
(2) trans-Hexadec-2-enoyl-CoA <=> (S)-3-Hydroxyhexadecanoyl-CoA. (S)-3-Hydroxyhexadecanoyl-CoA <=> trans-Hexadec-2-enoyl-CoA + H2O (R04738, EC 4.2.1.17). Catalysed by enoyl-CoA hydratase: CP983_13390; 3-hydroxyacyl-CoA dehydrogenase / enoyl-CoA hydratase / 3-hydroxybutyryl-CoA epimerase: CP983_06610.
(3) (S)-3-Hydroxyhexadecanoyl-CoA <=> 3-Oxopalmitoyl-CoA. (S)-3-Hydroxyhexadecanoyl-CoA + NAD+ <=> 3-Oxopalmitoyl-CoA + NADH + H+ (R04737, EC 1.1.1.35). Catalysed by 3-hydroxyacyl-CoA dehydrogenase / enoyl-CoA hydratase / 3-hydroxybutyryl-CoA epimerase: CP983_06610.
(4) 3-Oxopalmitoyl-CoA <=> Tetradecanoyl-CoA + Acetyl-CoA. Tetradecanoyl-CoA + Acetyl-CoA <=> CoA + 3-Oxopalmitoyl-CoA (R03991, EC 2.3.1.16). Catalysed by acetyl-CoA acyltransferase: CP983_10385, CP983_36710.
(5) Tetradecanoyl-CoA => trans-Tetradec-2-enoyl-CoA. Tetradecanoyl-CoA + FAD <=> trans-Tetradec-2-enoyl-CoA + FADH2 (R03990, EC 1.3.8.7, 1.3.8.8). Catalysed by acyl-CoA dehydrogenase: CP983_10680, CP983_34485, CP983_39890, CP983_39895, CP983_43355; long-chain-acyl-CoA dehydrogenase: CP983_06620, CP983_27440, CP983_42210.
(6) trans-Tetradec-2-enoyl-CoA <=> (S)-3-Hydroxytetradecanoyl-CoA. (S)-3-Hydroxytetradecanoyl-CoA <=> trans-Tetradec-2-enoyl-CoA + H2O (R04740, EC 4.2.1.17). Catalysed by enoyl-CoA hydratase: CP983_13390; 3-hydroxyacyl-CoA dehydrogenase / enoyl-CoA hydratase / 3-hydroxybutyryl-CoA epimerase: CP983_06610.
(7) (S)-3-Hydroxytetradecanoyl-CoA <=> 3-Oxotetradecanoyl-CoA. (S)-3-Hydroxytetradecanoyl-CoA + NAD+ <=> 3-Oxotetradecanoyl-CoA + NADH (R04739, EC 1.1.1.35). Catalysed by 3-hydroxyacyl-CoA dehydrogenase / enoyl-CoA hydratase / 3-hydroxybutyryl-CoA epimerase: CP983_06610.
(8) 3-Oxotetradecanoyl-CoA <=> Lauroyl-CoA + Acetyl-CoA. Lauroyl-CoA + Acetyl-CoA <=> CoA + 3-Oxotetradecanoyl-CoA (R03858, EC 2.3.1.16). Catalysed by acetyl-CoA acyltransferase: CP983_10385, CP983_36710.
(9) Lauroyl-CoA => 2-trans-Dodecenoyl-CoA. Lauroyl-CoA + FAD <=> 2-trans-Dodecenoyl-CoA + FADH2 (R03857, EC 1.3.8.7, 1.3.8.8). Catalysed by acyl-CoA dehydrogenase: CP983_10680, CP983_34485, CP983_39890, CP983_39895, CP983_43355; long-chain-acyl-CoA dehydrogenase: CP983_06620, CP983_27440, CP983_42210.
(10) 2-trans-Dodecenoyl-CoA <=> (S)-3-Hydroxydodecanoyl-CoA. (S)-3-Hydroxydodecanoyl-CoA <=> 2-trans-Dodecenoyl-CoA + H2O (R04170, EC 4.2.1.17). Catalysed by enoyl-CoA hydratase: CP983_13390; 3-hydroxyacyl-CoA dehydrogenase / enoyl-CoA hydratase / 3-hydroxybutyryl-CoA epimerase: CP983_06610.
(11) (S)-3-Hydroxydodecanoyl-CoA <=> 3-Oxododecanoyl-CoA. (S)-3-Hydroxydodecanoyl-CoA + NAD+ <=> 3-Oxododecanoyl-CoA + NADH + H+ (R04741, EC 1.1.1.35). Catalysed by 3-hydroxyacyl-CoA dehydrogenase / enoyl-CoA hydratase / 3-hydroxybutyryl-CoA epimerase: CP983_06610.
(12) 3-Oxododecanoyl-CoA <=> Decanoyl-CoA + Acetyl-CoA. Decanoyl-CoA + Acetyl-CoA <=> CoA + 3-Oxododecanoyl-CoA (R04742, EC 2.3.1.16). Catalysed by acetyl-CoA acyltransferase: CP983_10385, CP983_36710.
(13) Decanoyl-CoA => trans-Dec-2-enoyl-CoA. Decanoyl-CoA + FAD <=> trans-Dec-2-enoyl-CoA + FADH2 (R04754, EC 1.3.8.7, 1.3.8.8). Catalysed by acyl-CoA dehydrogenase: CP983_10680, CP983_34485, CP983_39890, CP983_39895, CP983_43355; long-chain-acyl-CoA dehydrogenase: CP983_06620, CP983_27440, CP983_42210.
(14) trans-Dec-2-enoyl-CoA <=> (S)-Hydroxydecanoyl-CoA. (S)-Hydroxydecanoyl-CoA <=> trans-Dec-2-enoyl-CoA + H2O (R04744, EC 4.2.1.17). Catalysed by enoyl-CoA hydratase: CP983_13390; 3-hydroxyacyl-CoA dehydrogenase / enoyl-CoA hydratase / 3-hydroxybutyryl-CoA epimerase: CP983_06610.
(15) (S)-Hydroxydecanoyl-CoA <=> 3-Oxodecanoyl-CoA. Reaction R04743. No gene is listed for this step.
(16) 3-Oxodecanoyl-CoA <=> Octanoyl-CoA + Acetyl-CoA. Octanoyl-CoA + Acetyl-CoA <=> CoA + 3-Oxodecanoyl-CoA (R03778, EC 2.3.1.16). Catalysed by acetyl-CoA acyltransferase: CP983_10385, CP983_36710.
(17) Octanoyl-CoA => trans-Oct-2-enoyl-CoA. Octanoyl-CoA + FAD <=> trans-Oct-2-enoyl-CoA + FADH2 (R03777, EC 1.3.8.7, 1.3.8.8). Catalysed by acyl-CoA dehydrogenase: CP983_10680, CP983_34485, CP983_39890, CP983_39895, CP983_43355; long-chain-acyl-CoA dehydrogenase: CP983_06620, CP983_27440, CP983_42210.
(18) trans-Oct-2-enoyl-CoA <=> (S)-3-Hydroxyoctanoyl-CoA. (S)-3-Hydroxyoctanoyl-CoA <=> trans-Oct-2-enoyl-CoA + H2O (R04746, EC 4.2.1.17). Catalysed by enoyl-CoA hydratase: CP983_13390; 3-hydroxyacyl-CoA dehydrogenase / enoyl-CoA hydratase / 3-hydroxybutyryl-CoA epimerase: CP983_06610.
(19) (S)-3-Hydroxyoctanoyl-CoA <=> 3-Oxooctanoyl-CoA. (S)-3-Hydroxyoctanoyl-CoA + NAD+ <=> 3-Oxooctanoyl-CoA + NADH + H+ (R04745, EC 1.1.1.35). Catalysed by 3-hydroxyacyl-CoA dehydrogenase / enoyl-CoA hydratase / 3-hydroxybutyryl-CoA epimerase: CP983_06610.
(20) 3-Oxooctanoyl-CoA <=> Hexanoyl-CoA + Acetyl-CoA. Hexanoyl-CoA + Acetyl-CoA <=> CoA + 3-Oxooctanoyl-CoA (R04747, EC 2.3.1.16). Catalysed by acetyl-CoA acyltransferase: CP983_10385, CP983_36710.
(21) Hexanoyl-CoA => trans-Hex-2-enoyl-CoA. Hexanoyl-CoA + FAD <=> trans-Hex-2-enoyl-CoA + FADH2 (R04751, EC 1.3.8.7, 1.3.8.8). Catalysed by acyl-CoA dehydrogenase: CP983_10680, CP983_34485, CP983_39890, CP983_39895, CP983_43355; long-chain-acyl-CoA dehydrogenase: CP983_06620, CP983_27440, CP983_42210.
(22) trans-Hex-2-enoyl-CoA <=> (S)-Hydroxyhexanoyl-CoA. (S)-Hydroxyhexanoyl-CoA <=> trans-Hex-2-enoyl-CoA + H2O (R04749, EC 4.2.1.17). Catalysed by enoyl-CoA hydratase: CP983_13390; 3-hydroxyacyl-CoA dehydrogenase / enoyl-CoA hydratase / 3-hydroxybutyryl-CoA epimerase: CP983_06610.
(23) (S)-Hydroxyhexanoyl-CoA <=> 3-Oxohexanoyl-CoA. (S)-Hydroxyhexanoyl-CoA + NAD+ <=> 3-Oxohexanoyl-CoA + NADH + H+ (R04748, EC 1.1.1.35). Catalysed by 3-hydroxyacyl-CoA dehydrogenase / enoyl-CoA hydratase / 3-hydroxybutyryl-CoA epimerase: CP983_06610.
(24) 3-Oxohexanoyl-CoA <=> Butanoyl-CoA + Acetyl-CoA. Acetyl-CoA + Butanoyl-CoA <=> CoA + 3-Oxohexanoyl-CoA (R01177, EC 2.3.1.16, 2.3.1.9). Catalysed by acetyl-CoA C-acetyltransferase: CP983_06615, CP983_13760, CP983_18195, CP983_25765, CP983_30405, CP983_32235, CP983_40490; acetyl-CoA acyltransferase: CP983_10385, CP983_36710.
(25) Butanoyl-CoA <=> Crotonoyl-CoA. Butanoyl-CoA + FAD <=> FADH2 + Crotonoyl-CoA (R01175, EC 1.3.8.7). Catalysed by acyl-CoA dehydrogenase: CP983_10680, CP983_34485, CP983_39890, CP983_39895, CP983_43355.
(26) Crotonoyl-CoA <=> (S)-3-Hydroxybutanoyl-CoA. (S)-3-Hydroxybutanoyl-CoA <=> Crotonoyl-CoA + H2O (R03026, EC 4.2.1.17). Catalysed by enoyl-CoA hydratase: CP983_13390; 3-hydroxyacyl-CoA dehydrogenase / enoyl-CoA hydratase / 3-hydroxybutyryl-CoA epimerase: CP983_06610.
(27) (S)-3-Hydroxybutanoyl-CoA <=> Acetoacetyl-CoA. (S)-3-Hydroxybutanoyl-CoA + NAD+ <=> Acetoacetyl-CoA + NADH + H+ (R01975, EC 1.1.1.35). Catalysed by 3-hydroxyacyl-CoA dehydrogenase / enoyl-CoA hydratase / 3-hydroxybutyryl-CoA epimerase: CP983_06610.
(28) Acetoacetyl-CoA <=> Acetyl-CoA. 2 Acetyl-CoA <=> CoA + Acetoacetyl-CoA (R00238, EC 2.3.1.16, 2.3.1.9). Catalysed by acetyl-CoA C-acetyltransferase: CP983_06615, CP983_13760, CP983_18195, CP983_25765, CP983_30405, CP983_32235, CP983_40490; acetyl-CoA acyltransferase: CP983_10385, CP983_36710.

Reaction sequence 2 (genes listed for only part of it)
(1) Acetyl-CoA => Malonyl-CoA. ATP + Acetyl-CoA + HCO3- <=> ADP + Orthophosphate + Malonyl-CoA (R00742, EC 6.4.1.2). Catalysed by acetyl-CoA/propionyl-CoA/long-chain acyl-CoA carboxylase, biotin carboxylase, biotin carboxyl carrier protein: CP983_16100, CP983_27875.
(2) Malonyl-CoA => Malonyl-[acyl-carrier protein]. Malonyl-CoA + Acyl-carrier protein <=> CoA + Malonyl-[acyl-carrier protein] (R01626, EC 2.3.1.39). Catalysed by [acyl-carrier-protein] S-malonyltransferase: CP983_30080.
(3) From the substrate of step 1: Acetyl-CoA => Acetyl-[acyl-carrier protein]. Reaction R01624. No gene is listed for this step.
(4) Acetyl-[acyl-carrier protein] + Malonyl-[acyl-carrier protein] => Acetoacetyl-[acp]. Acetyl-[acyl-carrier protein] + Malonyl-[acyl-carrier protein] <=> Acetoacetyl-[acp] + CO2 + Acyl-carrier protein (R04355, EC 2.3.1.179). Catalysed by 3-oxoacyl-[acyl-carrier-protein] synthase II: CP983_23365, CP983_24565, fabF (CP983_30065), CP983_38590.
- Alternative to steps 3-4: Acetyl-CoA + Malonyl-[acyl-carrier protein] => Acetoacetyl-[acp]. Acetyl-CoA + Malonyl-[acyl-carrier protein] <=> Acetoacetyl-[acp] + CoA + CO2 (R10707, EC 2.3.1.180). Catalysed by 3-oxoacyl-[acyl-carrier-protein] synthase III: CP983_07670, CP983_20605, CP983_24450, CP983_30075.

Further reactions
- Acetoacetyl-[acp] => (3R)-3-Hydroxybutanoyl-[acyl-carrier protein]. (3R)-3-Hydroxybutanoyl-[acyl-carrier protein] + NADP+ <=> Acetoacetyl-[acp] + NADPH + H+ (R04533, EC 1.1.1.100). Catalysed by 3-oxoacyl-[acyl-carrier protein] reductase: CP983_00405, CP983_08740, CP983_11765, CP983_18200, fabG (CP983_24575), CP983_27860, CP983_32225, CP983_33590, fabG (CP983_33710), CP983_36610, CP983_36860, fabG (CP983_38600), CP983_41590.
- Butyryl-[acp] + Malonyl-[acyl-carrier protein] => 3-Oxohexanoyl-[acp]. Butyryl-[acp] + Malonyl-[acyl-carrier protein] <=> 3-Oxohexanoyl-[acp] + CO2 + Acyl-carrier protein (R04952, EC 2.3.1.179). Catalysed by 3-oxoacyl-[acyl-carrier-protein] synthase II: CP983_23365, CP983_24565, fabF, CP983_38590.
- 3-Oxohexanoyl-[acp] => (3R)-3-Hydroxyhexanoyl-[acyl-carrier protein]. (3R)-3-Hydroxyhexanoyl-[acyl-carrier protein] + NADP+ <=> 3-Oxohexanoyl-[acp] + NADPH + H+ (R04953, EC 1.1.1.100). Catalysed by 3-oxoacyl-[acyl-carrier protein] reductase: CP983_00405, CP983_08740, CP983_11765, CP983_18200, fabG, CP983_27860, CP983_32225, CP983_33590, CP983_36610, CP983_36860, CP983_41590.
- Hexanoyl-[acp] + Malonyl-[acyl-carrier protein] => 3-Oxooctanoyl-[acp]. Hexanoyl-[acp] + Malonyl-[acyl-carrier protein] <=> 3-Oxooctanoyl-[acp] + CO2 + Acyl-carrier protein (R04957, EC 2.3.1.179). Catalysed by 3-oxoacyl-[acyl-carrier-protein] synthase II: CP983_23365, CP983_24565, fabF, CP983_38590.
- 3-Oxooctanoyl-[acp] => (3R)-3-Hydroxyoctanoyl-[acyl-carrier protein]. (3R)-3-Hydroxyoctanoyl-[acyl-carrier protein] + NADP+ <=> 3-Oxooctanoyl-[acp] + NADPH + H+ (R04536, EC 1.1.1.100). Catalysed by 3-oxoacyl-[acyl-carrier protein] reductase: CP983_00405, CP983_08740, CP983_11765, CP983_18200, fabG, CP983_27860, CP983_32225, CP983_33590, CP983_36610, CP983_36860, CP983_41590.
- Octanoyl-[acp] + Malonyl-[acyl-carrier protein] => 3-Oxodecanoyl-[acp]. Octanoyl-[acp] + Malonyl-[acyl-carrier protein] <=> 3-Oxodecanoyl-[acp] + CO2 + Acyl-carrier protein (R04960, EC 2.3.1.179). Catalysed by 3-oxoacyl-[acyl-carrier-protein] synthase II: CP983_23365, CP983_24565, fabF, CP983_38590.
- 3-Oxodecanoyl-[acp] => (3R)-3-Hydroxydecanoyl-[acyl-carrier protein]. (3R)-3-Hydroxydecanoyl-[acyl-carrier protein] + NADP+ <=> 3-Oxodecanoyl-[acp] + NADPH (R04534, EC 1.1.1.100). Catalysed by 3-oxoacyl-[acyl-carrier protein] reductase: CP983_00405, CP983_08740, CP983_11765, CP983_18200, fabG, CP983_27860, CP983_32225, CP983_33590, CP983_36610, CP983_36860, CP983_41590.
- Decanoyl-[acp] + Malonyl-[acyl-carrier protein] => 3-Oxododecanoyl-[acp]. Decanoyl-[acp] + Malonyl-[acyl-carrier protein] <=> 3-Oxododecanoyl-[acp] + CO2 + Acyl-carrier protein (R04963, EC 2.3.1.179). Catalysed by 3-oxoacyl-[acyl-carrier-protein] synthase II: CP983_23365, CP983_24565, fabF, CP983_38590.
- 3-Oxododecanoyl-[acp] => (3R)-3-Hydroxydodecanoyl-[acyl-carrier protein]. (3R)-3-Hydroxydodecanoyl-[acyl-carrier protein] + NADP+ <=> 3-Oxododecanoyl-[acp] + NADPH + H+ (R04964, EC 1.1.1.100). Catalysed by 3-oxoacyl-[acyl-carrier protein] reductase: CP983_00405, CP983_08740, CP983_11765, CP983_18200, fabG, CP983_27860, CP983_32225, CP983_33590, CP983_36610, CP983_36860, CP983_41590.
- Dodecanoyl-[acyl-carrier protein] + Malonyl-[acyl-carrier protein] => 3-Oxotetradecanoyl-[acp]. Dodecanoyl-[acyl-carrier protein] + Malonyl-[acyl-carrier protein] <=> 3-Oxotetradecanoyl-[acp] + CO2 + Acyl-carrier protein (R04726, EC 2.3.1.179). Catalysed by 3-oxoacyl-[acyl-carrier-protein] synthase II: CP983_23365, CP983_24565, fabF, CP983_38590.
- 3-Oxotetradecanoyl-[acp] => (3R)-3-Hydroxytetradecanoyl-[acyl-carrier protein]. (3R)-3-Hydroxytetradecanoyl-[acyl-carrier protein] + NADP+ <=> 3-Oxotetradecanoyl-[acp] + NADPH + H+ (R04566, EC 1.1.1.100). Catalysed by 3-oxoacyl-[acyl-carrier protein] reductase: CP983_00405, CP983_08740, CP983_11765, CP983_18200, fabG, CP983_27860, CP983_32225, CP983_33590, CP983_36610, CP983_36860, CP983_41590.
- Tetradecanoyl-[acp] + Malonyl-[acyl-carrier protein] => 3-Oxohexadecanoyl-[acp]. Tetradecanoyl-[acp] + Malonyl-[acyl-carrier protein] <=> 3-Oxohexadecanoyl-[acp] + CO2 + Acyl-carrier protein (R04968, EC 2.3.1.179). Catalysed by 3-oxoacyl-[acyl-carrier-protein] synthase II: CP983_23365, CP983_24565, fabF, CP983_38590.
- 3-Oxohexadecanoyl-[acp] => (3R)-3-Hydroxypalmitoyl-[acyl-carrier protein]. (3R)-3-Hydroxypalmitoyl-[acyl-carrier protein] + NADP+ <=> 3-Oxohexadecanoyl-[acp] + NADPH + H+ (R04543, EC 1.1.1.100). Catalysed by 3-oxoacyl-[acyl-carrier protein] reductase: CP983_00405, CP983_08740, CP983_11765, CP983_18200, fabG, CP983_27860, CP983_32225, CP983_33590, CP983_36610, CP983_36860, CP983_41590.
- Hexadecanoic acid => Palmitoyl-CoA. ATP + Hexadecanoic acid + CoA <=> AMP + Palmitoyl-CoA + Diphosphate (R01280, EC 6.2.1.3). Catalysed by long-chain-fatty-acid---CoA ligase: CP983_00120, CP983_07740, CP983_18190, CP983_27735, CP983_28910, CP983_31620, CP983_34475, CP983_40400, CP983_41115.
- Hexadecanoyl-[acp] => 3-Oxostearoyl-[acp]. Hexadecanoyl-[acp] + Malonyl-[acyl-carrier protein] <=> 3-Oxostearoyl-[acp] + Acyl-carrier protein + CO2 (R07762, EC 2.3.1.179). Catalysed by 3-oxoacyl-[acyl-carrier-protein] synthase II: CP983_23365, CP983_24565, fabF, CP983_38590.
- 3-Oxostearoyl-[acp] => (3R)-3-Hydroxyoctadecanoyl-[acyl-carrier protein]. 3-Oxostearoyl-[acp] + NADPH + H+ <=> (3R)-3-Hydroxyoctadecanoyl-[acyl-carrier protein] + NADP+ (R07763, EC 1.1.1.100). Catalysed by 3-oxoacyl-[acyl-carrier protein] reductase: CP983_00405, CP983_08740, CP983_11765, CP983_18200, fabG, CP983_27860, CP983_32225, CP983_33590, CP983_36610, CP983_36860, CP983_41590.
- Links Octadecanoyl-[acyl-carrier protein] and Oleoyl-[acyl-carrier protein]. Octadecanoyl-[acyl-carrier protein] + 2 Reduced ferredoxin + Oxygen + 2 H+ <=> Oleoyl-[acyl-carrier protein] + 2 Oxidized ferredoxin + 2 H2O (R03370, EC 1.14.19.2). Catalysed by acyl-[acyl-carrier protein] desaturase: CP983_06680.
- Links Stearoyl-CoA and Oleoyl-CoA. Stearoyl-CoA + 2 Ferrocytochrome b5 + Oxygen + 2 H+ <=> Oleoyl-CoA + 2 Ferricytochrome b5 + 2 H2O (R02222, EC 1.14.19.1). Catalysed by stearoyl-CoA desaturase (Delta-9 desaturase): CP983_25480.
- Links Stearoyl-CoA and Oleoyl-CoA. Stearoyl-CoA + NADPH + H+ + Oxygen <=> Oleoyl-CoA + NADP+ + 2 H2O (R12048, EC 1.14.19.-). Catalysed by NADPH-dependent stearoyl-CoA 9-desaturase: CP983_39130; stearoyl-CoA 9-desaturase NADPH oxidoreductase: CP983_39135.

This pathway is Fatty acid metabolism - Streptomyces chartreusis.
KEGG pathway scha01212
Class: Pathway map

Modules complete in this genome
- beta-Oxidation, acyl-CoA synthesis (M00086)
- beta-Oxidation (M00087)
